One subsystem of SRR9206212.asm1 (Gibbons-Lab/2021_microbiome_course_data), a genome-scale metabolic model of an organism or community that the file does not name: 5 reactions and 7 genes.
The model file names no subsystems; reactions are grouped by the subsystem or pathway that their identifiers have in BiGG, VMH, KEGG or MetaCyc, so a group may be only a fragment of its pathway.

1. Deamino-NAD+ nucleotidohydrolase, EC 3.6.1.22, 3.6.1.9
   Deamino-NAD+ + H2O => AMP + 2 H+ + Nicotinate D-ribonucleotide  (cytosol)
   Genes: k79_40_30 or k79_816_4
   KEGG R03004; MetaNetX MNXR97624

2. Nicotinate-mononucleotide adenylyltransferase, EC 6.3.5.1
   ATP + Deamino-NAD+ + L-Glutamine + H2O => AMP + L-Glutamate + H+ + NAD+ + Diphosphate  (cytosol)
   Genes: k79_558_9
   Rhea 24384, 24385; KEGG R00257; MetaNetX MNXR97678

3. Nicotinamide ribonucleotide phosphohydrolase, EC 3.1.3.-, 3.1.3.5
   H2O + NMN => Phosphate + N Ribosylnicotinamide  (cytosol)
   Genes: k79_359_49 or k79_400_16
   Rhea 30815, 30816; KEGG R02323; MetaNetX MNXR101970

4. Purine nucleoside phosphorylase, EC 2.4.2.1
   Phosphate + N Ribosylnicotinamide <=> H+ + Nicotinamide + Alpha-D-Ribose 1-phosphate  (cytosol)
   Genes: k79_212_19 or k79_359_63
   KEGG R02294; MetaNetX MNXR103048

5. Nucleotide phosphatase, EC 2.4.2.1
   H+ + Nicotinate + Alpha-D-Ribose 1-phosphate => Nicotinate D-ribonucleoside + Phosphate  (cytosol)
   Genes: k79_359_63
   KEGG R02295; MetaNetX MNXR102011

Subsystem: NAD Metabolism